Organism: Bos taurus
Category: Metabolic

## Description
A triglyceride (TG, triacylglycerol, TAG, or triacylglyceride) is an ester derived from glycerol and three fatty acids. Triglycerides are the main constituents of body fat in humans and other animals, as well as vegetable fat. They are also present in the blood to enable the bidirectional transference of adipose fat and blood glucose from the liver, and are a major component of human skin oils (Wikipedia). De novo biosynthesis of triglycerides is also known as the phosphatidic acid pathway, and it is mainly associated with the liver and adipose tissue. All membrane-localized enzymes are coloured dark green in the image. First, dihydroxyacetone phosphate (or glycerone phosphate) from glycolysis is used by the cytosolic enzyme glycerol-3-phosphate dehydrogenase [NAD(+)] to synthesize sn-glycerol 3-phosphate. Second, the mitochondrial outer membrane enzyme glycerol-3-phosphate acyltransferase esterifies an acyl-group to the sn-1 position of sn-glycerol 3-phosphate to form 1-acyl-sn-glycerol 3-phosphate (lysophosphatidic acid or LPA). The next three steps are localized to the endoplasmic reticulum membrane. The enzyme 1-acyl-sn-glycerol-3-phosphate acyltransferase converts LPA into phosphatidic acid (1,2-diacyl-sn-glycerol 3-phosphate) by esterifying an acyl-group to the sn-2 position of the glycerol backbone. Next, magnesium-dependent phosphatidate phosphatase catalyzes the conversion of phosphatidic acid into diacylglycerol. Last, the enzyme diacylglycerol O-acyltransferase synthesizes triacylglycerol from diacylglycerol and a fatty acyl-CoA.

## Proteins
Glycerol-3-phosphate dehydrogenase [NAD(+)], cytoplasmic (GPD1, Q5EA88); Dihydroxyacetone phosphate acyltransferase (GNPAT, A4IF87); Lipin 1 (LPIN1, E1BPE8); Diacylglycerol O-acyltransferase 1 (DGAT1, Q8MK44); 1-acyl-sn-glycerol-3-phosphate acyltransferase alpha (AGPAT1, Q95JH2)

## Metabolites
Adrenoyl-CoA; Coenzyme A; DG(20:5(5Z,8Z,11Z,14Z,17Z)/22:4(7Z,10Z,13Z,16Z)/0:0); Dihydroxyacetone phosphate; Eicosapentaenoyl-CoA; Glycerol 3-phosphate; Hydrogen Ion; LPA(20:5(5Z,8Z,11Z,14Z,17Z)/0:0); NAD; NADH; Osbondoyl-CoA; PA(20:5(5Z,8Z,11Z,14Z,17Z)/22:4(7Z,10Z,13Z,16Z)); Phosphate; TG(20:5(5Z,8Z,11Z,14Z,17Z)/22:4(7Z,10Z,13Z,16Z)/22:5(4Z,7Z,10Z,13Z,16Z)); Water

## Reactions and transport
1. NADH + Dihydroxyacetone phosphate + Hydrogen Ion => NAD + Glycerol 3-phosphate; catalysed by Glycerol-3-phosphate dehydrogenase [NAD(+)], cytoplasmic (GPD1)
2. Eicosapentaenoyl-CoA + Glycerol 3-phosphate => Coenzyme A + LPA(20:5(5Z,8Z,11Z,14Z,17Z)/0:0); catalysed by Dihydroxyacetone phosphate acyltransferase (GNPAT)
3. Transport: LPA(20:5(5Z,8Z,11Z,14Z,17Z)/0:0) [Mitochondrial Outer Membrane] => LPA(20:5(5Z,8Z,11Z,14Z,17Z)/0:0) [Endoplasmic Reticulum Membrane]
4. Adrenoyl-CoA + LPA(20:5(5Z,8Z,11Z,14Z,17Z)/0:0) => Coenzyme A + PA(20:5(5Z,8Z,11Z,14Z,17Z)/22:4(7Z,10Z,13Z,16Z)); catalysed by 1-acyl-sn-glycerol-3-phosphate acyltransferase alpha (AGPAT1)
5. Water + PA(20:5(5Z,8Z,11Z,14Z,17Z)/22:4(7Z,10Z,13Z,16Z)) => DG(20:5(5Z,8Z,11Z,14Z,17Z)/22:4(7Z,10Z,13Z,16Z)/0:0) + Phosphate; catalysed by Lipin 1 (LPIN1)
6. Osbondoyl-CoA + DG(20:5(5Z,8Z,11Z,14Z,17Z)/22:4(7Z,10Z,13Z,16Z)/0:0) => Coenzyme A + TG(20:5(5Z,8Z,11Z,14Z,17Z)/22:4(7Z,10Z,13Z,16Z)/22:5(4Z,7Z,10Z,13Z,16Z)); catalysed by Diacylglycerol O-acyltransferase 1 (DGAT1)

## Linked pathways
Glycolysis via Dihydroxyacetone phosphate

Pathway: De Novo Triacylglycerol Biosynthesis TG(20:5(5Z,8Z,11Z,14Z,17Z)/22:4(7Z,10Z,13Z,16Z)/22:5(4Z,7Z,10Z,13Z,16Z)) (SMP0076966, PW077982)